Folate Metabolism in Bacillus subtilis subsp. subtilis str. 168
Subsystem of ah1.chip5.200301_constrained (YahyaFarooqi/AntiGEM), a genome-scale metabolic model of Bacillus subtilis subsp. subtilis str. 168. It holds 8 reactions and 10 genes.
The model file names no subsystems; reactions are grouped by the subsystem or pathway that their identifiers have in BiGG, VMH, KEGG or MetaCyc, so a group may be only a fragment of its pathway.

reaction | equation | compartment | EC | gene rule | PMID
Alkaline phosphatase  Dihydroneopterin | 2-Amino-4-hydroxy-6-(erythro-1,2,3-trihydroxypropyl)dihydropteridine triphosphate + 3 H2O -> Dihydroneopterin + 2 H+ + 3 Phosphate | cytosol | 3.1.3.1 | phoA or phoB | -
Glycolaldehyde dehydrogenase | Glycolaldehyde + H2O + NAD+ -> Glycolate + 2 H+ + NADH | cytosol | 1.2.1.21 | aldY or aldX or dhaS | -
2-amino-4-hydroxy-6-hydroxymethyldihydropteridine diphosphokinase | 2 Amino 4 hydroxy 6 hydroxymethyl 7 8 dihydropteridine + ATP -> 2 Amino 4 hydroxy 6 hydroxymethyl 7 8 dihydropteridine diphosphate + AMP + H+ | cytosol | - | folK | -
Dihydropteroate synthase | 2 Amino 4 hydroxy 6 hydroxymethyl 7 8 dihydropteridine diphosphate + 4-Aminobenzoate -> Dihydropteroate + Diphosphate | cytosol | 2.5.1.15 | folP | -
Methylenetetrahydrofolate dehydrogenase (NADP) | 5,10-Methylenetetrahydrofolate + NADP+ -> 5,10-Methenyltetrahydrofolate + NADPH | cytosol | 1.5.1.5 | folD | -
Methenyltetrahydrofolate cyclohydrolase | H2O + 5,10-Methenyltetrahydrofolate -> 10-Formyltetrahydrofolate + H+ | cytosol | 3.5.4.9, 1.5.1.15 | folD | -
Formyltetrahydrofolate deformylase | 10-Formyltetrahydrofolate + H2O -> Formate + H+ + 5,6,7,8-Tetrahydrofolate | cytosol | 3.5.1.10 | purU | -
5 10 methylenetetrahydrofolatereductase  NADPH | 2 H+ + 5,10-Methylenetetrahydrofolate + NADPH -> 5-Methyltetrahydrofolate + NADP+ | cytosol | 1.5.1.20 | samT | -